One subsystem of KBase model GCF_001021065.1, a genome-scale metabolic model of Corynebacterium uterequi: 3 reactions and 1 gene.
The model file names no subsystems; reactions are grouped by the subsystem or pathway that their identifiers have in BiGG, VMH, KEGG or MetaCyc, so a group may be only a fragment of its pathway.

1. Geranylgeranyl-diphosphate:geranylgeranyl-diphosphate geranylgeranyltransferase, EC 2.5.1.32, 2.5.1.99
   2 Geranylgeranyl diphosphate → PPi + H+ + Prephytoene diphosphate  (cytosol)
   Genes: CUTER_RS00080

2. prephytoene diphosphate:geranylgeranyl-diphosphate geranylgeranyltransferase, EC 2.5.1.32
   Prephytoene diphosphate → PPi + H+ + 15-cis-Phytoene  (cytosol)
   Genes: CUTER_RS00080

3. prephytoene diphosphate:geranylgeranyl-diphosphate geranylgeranyltransferase, EC 2.5.1.32
   Prephytoene diphosphate → PPi + H+ + Phytoene  (cytosol)
   Genes: CUTER_RS00080

Subsystem: Carotenoid biosynthesis